Cardiolipin Biosynthesis CL(i-13:0/i-22:0/i-24:0/i-19:0) (SMP0060497, PW061447)

Organism: Homo sapiens
Category: Disease

Summary
Cardiolipin (CL) is an important component of the inner mitochondrial membrane where it constitutes about 20% of the total lipid composition. It is essential for the optimal function of numerous enzymes that are involved in mitochondrial energy metabolism. (Wikipedia) Cardiolipin biosynthesis occurs mainly in the mitochondria, but there also exists an alternative synthesis route for CDP-diacylglycerol that takes place in the endoplasmic reticulum. This second route may supplement this pathway. All membrane-localized enzymes are coloured dark green in the image. First, dihydroxyacetone phosphate (or glycerone phosphate) from glycolysis is used by the cytosolic enzyme glycerol-3-phosphate dehydrogenase [NAD(+)] to synthesize sn-glycerol 3-phosphate. Second, the mitochondrial outer membrane enzyme glycerol-3-phosphate acyltransferase esterifies an acyl-group to the sn-1 position of sn-glycerol 3-phosphate to form 1-acyl-sn-glycerol 3-phosphate (lysophosphatidic acid or LPA). Third, the enzyme 1-acyl-sn-glycerol-3-phosphate acyltransferase converts LPA into phosphatidic acid (PA or 1,2-diacyl-sn-glycerol 3-phosphate) by esterifying an acyl-group to the sn-2 position of the glycerol backbone. PA is then transferred to the inner mitochondrial membrane to continue cardiolipin synthesis. Fourth, magnesium-dependent phosphatidate cytidylyltransferase catalyzes the conversion of PA into CDP-diacylglycerol. Fifth, CDP-diacylglycerol--glycerol-3-phosphate 3-phosphatidyltransferase synthesizes phosphatidylglycerophosphate (PGP). Sixth, phosphatidylglycerophosphatase and protein-tyrosine phosphatase dephosphorylates PGP to form phosphatidylglycerol (PG). Last, cardiolipin synthase catalyzes the synthesis of cardiolipin by transferring a phosphatidyl group from a second CDP-diacylglycerol to PG. It requires a divalent metal cation cofactor. Newly synthesized cardiolipins undergo remodeling, a process carried out by the enzyme tafazzin. A mutated tafazzin gene disrupts this post-synthetic remodeling and causes Barth syndrome (BTHS), an X-linked human disease (PMID: 16973164). BTHS patients seem to lack acyl specificity and consequently, many potential cardiolipin species can exist (PMID: 16226238).

Reactions
1. NADH + Dihydroxyacetone phosphate + Hydrogen Ion => NAD + Glycerol 3-phosphate; catalyst: Glycerol-3-phosphate dehydrogenase [NAD(+)], cytoplasmic (GPD1)
2. Isotridecanoyl-CoA + Glycerol 3-phosphate => Coenzyme A + LPA(i-13:0/0:0); catalyst: Glycerol-3-phosphate acyltransferase 1, mitochondrial (GPAM)
3. LPA(i-13:0/0:0) + Isodocosanoyl-CoA => Coenzyme A + PA(i-13:0/i-22:0); catalyst: 1-acyl-sn-glycerol-3-phosphate acyltransferase epsilon (AGPAT5)
4. Cytidine triphosphate + PA(i-13:0/i-22:0) => CDP-DG(i-13:0/i-22:0) + Pyrophosphate; catalyst: Phosphatidate cytidylyltransferase 2 (CDS2); EC 2.7.7.41
5. CDP-DG(i-13:0/i-22:0) + Glycerol 3-phosphate => Cytidine monophosphate + PGP(i-13:0/i-22:0); catalyst: CDP-diacylglycerol--glycerol-3-phosphate 3-phosphatidyltransferase, mitochondrial (PGS1); EC 2.7.8.5
6. Water + PGP(i-13:0/i-22:0) => PG(i-13:0/i-22:0) + Phosphate; catalyst: Phosphatidylglycerophosphatase and protein-tyrosine phosphatase 1 (PTPMT1)
7. CDP-DG(i-24:0/i-19:0) + PG(i-13:0/i-22:0) => Cytidine monophosphate + CL(i-13:0/i-22:0/i-24:0/i-19:0); catalyst: Cardiolipin synthase (CRLS1)

Linked pathways
Glycolysis via Dihydroxyacetone phosphate

Proteins
Phosphatidate cytidylyltransferase 2 (CDS2, O95674); Cardiolipin synthase (CRLS1, Q9UJA2); CDP-diacylglycerol--glycerol-3-phosphate 3-phosphatidyltransferase, mitochondrial (PGS1, Q32NB8); Glycerol-3-phosphate acyltransferase 1, mitochondrial (GPAM, Q9HCL2); Glycerol-3-phosphate dehydrogenase [NAD(+)], cytoplasmic (GPD1, P21695); Phosphatidylglycerophosphatase and protein-tyrosine phosphatase 1 (PTPMT1, Q8WUK0); 1-acyl-sn-glycerol-3-phosphate acyltransferase epsilon (AGPAT5, Q9NUQ2)

Metabolites
CDP-DG(i-13:0/i-22:0); CDP-DG(i-24:0/i-19:0); CL(i-13:0/i-22:0/i-24:0/i-19:0); Coenzyme A; Cytidine monophosphate; Cytidine triphosphate; Dihydroxyacetone phosphate; Glycerol 3-phosphate; Hydrogen Ion; Isodocosanoyl-CoA; Isotridecanoyl-CoA; LPA(i-13:0/0:0); NAD; NADH; PA(i-13:0/i-22:0); PG(i-13:0/i-22:0); PGP(i-13:0/i-22:0); Phosphate; Pyrophosphate; Water

References
PMID 16678169, PMID 21173190, PMID 22409430, PMID 18238778, PMID 16460752, PMID 24549054, PMID 7772607, PMID 14702039, PMID 17974005